One subsystem of Genome-scale model of Yarrowia lipolytica W29 (yhong075-sketch/iyali26_gem), a genome-scale metabolic model of Yarrowia lipolytica: 32 reactions and 26 genes.

- H2O + oxygen + aminoacetone => ammonium + hydrogen peroxide + methylglyoxal + H+_p+1 in the cytoplasm. Aminoacetone:oxygen oxidoreductase(deaminating)(flavin-containing) (EC 1.4.3.4, 1.4.3.21, 1.4.3.6), encoded by YALI1_A16422g. Rhea 28186, 28187; KEGG R02529; MetaNetX MNXR95149.
- H+_p+1 + NADPH + 4-phospho-L-aspartate => phosphate + NADP(+)_C21H28N7O17P3 + L-aspartate 4-semialdehyde in the cytoplasm. aspartate-semialdehyde dehydrogenase (EC 1.2.1.11), encoded by YALI1_D16809g. Rhea 24284, 24285; KEGG R02291; MetaNetX MNXR96039.
- H+_p+1 + NADPH + L-aspartate 4-semialdehyde => NADP(+)_C21H28N7O17P3 + L-homoserine in the cytoplasm. homoserine dehydrogenase (NADP) (EC 1.1.1.3), encoded by YALI1_D01188g. Rhea 15761, 15762; KEGG R01775; MetaNetX MNXR100734.
- NADP(+)_C21H28N7O17P3 + L-allothreonine <=> H+_p+1 + NADPH + L-2-amino-3-oxobutanoate in the cytoplasm. L-allo-threonine dehydrogenase (EC 1.1.1.381), encoded by YALI1_C09773g. Rhea 30055, 30056; KEGG R10851; MetaNetX MNXR96121.
- H2O + 3-phospho-serine + 2 H+_p+1 => phosphate + L-serine in the cytoplasm. phosphoserine phosphatase (L-serine) (EC 3.1.3.3), encoded by YALI1_B26749g. Rhea 21208, 21209; KEGG R00582; MetaNetX MNXR162386.
- L-homocysteine + L-serine => H2O + L-cystathionine in the cytoplasm. cystathionine beta-synthase (EC 4.2.1.22), encoded by COBRAProtein253. MetaNetX MNXR147209.
- H2O + L-cystathionine => ammonium + 2-oxobutanoate + L-cysteine in the cytoplasm. cystathionine g-lyase (EC 4.4.1.1, 4.4.1.13), encoded by YALI1_D00614g or YALI1_F08705g. Rhea 14005, 14006; KEGG R01001; MetaNetX MNXR97012.
- L-serine + THF <=> H2O + 5,10-methylenetetrahydrofolate + L-glycine in the cytoplasm. glycine hydroxymethyltransferase (EC 2.1.2.1), encoded by YALI1_D28569g or YALI1_E19557g. Rhea 79695, 79696; KEGG R03284; MetaNetX MNXR100143.
- glyoxylate + L-serine <=> L-glycine + hydroxypyruvate in the cytoplasm. L-Serine:glyoxylate aminotransferase (EC 2.6.1.45, 2.6.1.44), encoded by YALI1_E19852g. Rhea 19125, 19126; KEGG R00588; MetaNetX MNXR104361.
- pyruvate + L-serine <=> L-alanine + hydroxypyruvate in the cytoplasm. L-Serine:pyruvate aminotransferase (EC 2.6.1.51, 2.6.1.44), encoded by YALI1_E19852g. Rhea 22852, 22853; KEGG R00585; MetaNetX MNXR104504.
- hydroxypyruvate <=> Glycerate in the cytoplasm. glyoxylate/hydroxypyruvate reductase, encoded by COBRAProtein996.
- H2O + oxygen + L-glycine => ammonium + glyoxylate + hydrogen peroxide in the cytoplasm. glycine:oxygen oxidoreductase;Aminoacetic acid:oxygen oxidoreductase, encoded by YALI1_F39058g.
- L-serine => pyruvate + ammonium in the cytoplasm. L-serine deaminase (EC 4.3.1.19, 4.2.1.22, 4.3.1.15, 4.3.1.17, 4.2.3.1, 4.1.99.1, 4.2.1.13), encoded by COBRAProtein470. Rhea 19169, 19170; KEGG R00220; MetaNetX MNXR146410.
- NADP(+)_C21H28N7O17P3 + L-serine => 2 H+_p+1 + NADPH + L-alpha-formylglycine in the cytoplasm. L-serine dehydrogenase (EC 1.1.1.276), encoded by YALI1_C09773g. Rhea 21596, 21597; KEGG R06126; MetaNetX MNXR101242.
- L-glutamate + 3-phospho-hydroxypyruvate + H+_p+1 => 2-oxoglutarate + 3-phospho-serine in the cytoplasm. phosphoserine transaminase (EC 2.6.1.52), encoded by YALI1_F09598g. Rhea 14329, 14330; KEGG R04173; MetaNetX MNXR162393.
- L-serine <=> D-serine in the cytoplasm. serine racemase (EC 5.1.1.18, 5.1.1.1, 5.1.1.10), encoded by YALI1_B25395g. Rhea 10980, 10981; KEGG R00589; MetaNetX MNXR104348.
- CoA + L-2-amino-3-oxobutanoate => acetyl-CoA + L-glycine in the cytoplasm. glycine C-acetyltransferase (EC 2.3.1.29, 2.3.1.37), no gene assigned. Rhea 20736, 20737; KEGG R00371; MetaNetX MNXR188139.
- ATP + L-homoserine => ADP + O-phospho-L-homoserine in the cytoplasm. homoserine kinase (EC 2.7.1.39), encoded by YALI1_F17962g. Rhea 13985, 13986; KEGG R01771; MetaNetX MNXR100737.
- H2O + O-phospho-L-homoserine => phosphate + L-threonine in the cytoplasm. threonine synthase (EC 4.2.3.1), encoded by YALI1_F30459g. Rhea 10840, 10841; KEGG R01466; MetaNetX MNXR104846.
- L-threonine => ammonium + 2-oxobutanoate in the cytoplasm. L-threonine deaminase (EC 4.3.1.19, 4.3.1.17), encoded by COBRAProtein470. Rhea 22108, 22109; KEGG R00996; MetaNetX MNXR104714.
- L-threonine => acetaldehyde + L-glycine in the cytoplasm. threonine aldolase (EC 4.1.2.5, 2.1.2.1, 4.1.2.48), encoded by COBRAProtein461. Rhea 19625, 19626; KEGG R00751; MetaNetX MNXR104833.
- ATP + L-aspartate => ADP + 4-phospho-L-aspartate in the cytoplasm. aspartate kinase (EC 2.7.2.4), encoded by YALI1_D14532g. Rhea 23776, 23777; KEGG R00480; MetaNetX MNXR96085.
- THF + L-serine => H2O + 5,10-methylenetetrahydrofolate + L-glycine in the mitochondria. glycine hydroxymethyltransferase (EC 2.1.2.1), encoded by YALI1_D28569g or YALI1_E19557g. Rhea 79695, 79696; KEGG R03284; MetaNetX MNXR100143.
- L-glycine + lipoamide => CO2 + S(8)-aminomethyldihydrolipoamide in the mitochondria. glycine-cleavage complex (lipoamide) (EC 1.8.1.4, 2.1.2.10), encoded by COBRAProtein387 and YALI1_F04082g and YALI1_D26360g and COBRAProtein385. MetaNetX MNXR144964.
- THF + S(8)-aminomethyldihydrolipoamide => 5,10-methylenetetrahydrofolate + ammonium + dihydrolipoamide in the mitochondria. glycine-cleavage system (lipoamide) (EC 1.8.1.4, 2.1.2.10), encoded by COBRAProtein387 and YALI1_F04082g and YALI1_D26360g and COBRAProtein385. Rhea 27758, 27759; KEGG R01221; MetaNetX MNXR188141.
- NAD + dihydrolipoamide => NADH + lipoamide in the mitochondria. glycine-cleavage complex (lipoamide) (EC 1.8.1.4, 2.1.2.10), encoded by COBRAProtein387 and YALI1_F04082g and YALI1_D26360g and COBRAProtein385. MetaNetX MNXR144964.
- L-glycine + lipoylprotein => CO2 + S(8)-aminomethyldihydrolipoylprotein in the mitochondria. glycine-cleavage complex (lipoylprotein) (EC 1.4.4.2), encoded by COBRAProtein385. MetaNetX MNXR157852.
- THF + S(8)-aminomethyldihydrolipoylprotein => 5,10-methylenetetrahydrofolate + ammonium + dihydrolipoylprotein in the mitochondria. glycine-cleavage complex (lipoylprotein) (EC 2.1.2.10), encoded by YALI1_F04082g. MetaNetX MNXR144964.
- NAD + dihydrolipoylprotein => NADH + lipoylprotein in the mitochondria. glycine-cleavage complex (lipoylprotein) (EC 1.8.1.4), encoded by YALI1_D26360g. KEGG R03815; MetaNetX MNXR144967.
- L-allothreonine => acetaldehyde + L-glycine in the cytoplasm. L-allo-threonine aldolase (EC 4.1.2.5, 2.1.2.1, 4.1.2.48, 4.1.2.49), encoded by COBRAProtein461. Rhea 26209, 26210; KEGG R06171; MetaNetX MNXR104834.
- L-threonine => 2-oxobutanoate + ammonium in the mitochondria. L-threonine deaminase (EC 4.3.1.19), encoded by YALI1_D03047g. Rhea 22108, 22109; KEGG R00996; MetaNetX MNXR104714.
- NAD + 3-phosphoglycerate => NADH + 3-phospho-hydroxypyruvate in the cytoplasm. phosphoglycerate dehydrogenase (EC 1.1.1.95, 1.1.1.399), encoded by YALI1_F13505g. Rhea 12641, 12642; KEGG R01513; MetaNetX MNXR102527.

Genes: YALI1_A16422g, YALI1_D14532g, YALI1_D16809g, COBRAProtein253, YALI1_D00614g, YALI1_F08705g, YALI1_D28569g, YALI1_E19557g, COBRAProtein387, YALI1_F04082g, YALI1_D26360g, COBRAProtein385, YALI1_D01188g, YALI1_F17962g, COBRAProtein461, YALI1_C09773g, COBRAProtein470, YALI1_D03047g, YALI1_F13505g, YALI1_B26749g, YALI1_F09598g, YALI1_F30459g, YALI1_E19852g, YALI1_B25395g, COBRAProtein996, YALI1_F39058g

Subsystem: Glycine, serine and threonine metabolism